One subsystem of SRR9275034.asm1 (Gibbons-Lab/2021_microbiome_course_data), a genome-scale metabolic model of an organism or community that the file does not name: 3 reactions.
The model file names no subsystems; reactions are grouped by the subsystem or pathway that their identifiers have in BiGG, VMH, KEGG or MetaCyc, so a group may be only a fragment of its pathway.

1. FMNH2 dependent monooxygenase
   Reduced FMN + O2 + Taurine => Aminoacetaldehyde + FMN C17H19N4O9P + H2O + H+ + Sulfite  (cytosol)
   MetaNetX MNXR99498

2. Metanesulfonate reductase  NADPH2, EC 1.8.2.2
   Methanethiol + 3 H2O + 3 NADP+ <=> 4 H+ + Methanesulfonate + 3 NADPH  (cytosol)
   MetaNetX MNXR101743

3. PAPSSH, EC 3.6.2.2
   2 H+ + Adenosine 3',5'-bisphosphate + Sulfate <=> H2O + 3'-Phosphoadenylyl sulfate  (cytosol)
   Rhea 11232, 11233; KEGG R00507; MetaNetX MNXR102378

Subsystem: Sulfur metabolism